One subsystem of GCA_025148125.1 (dienerlab/2026_strain_course), a genome-scale metabolic model of an organism or community that the file does not name: 9 reactions and 3 genes.

1. ATP:L-glutamate 5-phosphotransferase, EC 2.7.2.11
   ATP + L-Glutamate ⇌ ADP + L-Glutamyl 5-phosphate  (cytosol)
   Genes: CP102267_1_2065

2. L-glutamate-5-semialdehyde:NADP+ 5-oxidoreductase (phosphorylating), EC 1.2.1.41
   H+ + NADPH + L-Glutamyl 5-phosphate → Phosphate + NADP + L-Glutamate5-semialdehyde  (cytosol)
   Genes: CP102267_1_2062

3. L-glutamate 5-semialdehyde dehydratase (spontaneous)
   L-Glutamate5-semialdehyde → H2O + H+ + 1-Pyrroline-5-carboxylate  (cytosol)

4. L-Proline:NAD+ 5-oxidoreductase, EC 1.5.1.2
   2 H+ + NADH + 1-Pyrroline-5-carboxylate → NAD + L-Proline  (cytosol)
   Genes: CP102267_1_588

5. proline oxidase, EC 1.5.1.2
   L-Proline + Ubiquinone-8 → H+ + 1-Pyrroline-5-carboxylate + Ubiquinol-8  (cytosol)
   Genes: CP102267_1_588

6. L-Proline:NADP+ 5-oxidoreductase, EC 1.5.1.2
   2 H+ + NADPH + 1-Pyrroline-5-carboxylate → NADP + L-Proline  (cytosol)
   Genes: CP102267_1_588

7. trans-4-Hydroxy-L-proline:NAD+ 5-oxidoreductase, EC 1.5.1.2
   NAD + trans-4-Hydroxy-L-proline → 2 H+ + NADH + 3-Hydroxy-L-1-pyrroline-5-carboxylate  (cytosol)
   Genes: CP102267_1_588

8. trans-4-Hydroxy-L-proline:NADP+ 5-oxidoreductase, EC 1.5.1.2
   NADP + trans-4-Hydroxy-L-proline → 2 H+ + NADPH + 3-Hydroxy-L-1-pyrroline-5-carboxylate  (cytosol)
   Genes: CP102267_1_588

9. (S)-4-Amino-5-oxopentanoate:NADP+ 5-oxidoreductase, EC 1.2.1.41
   NADPH + L-Glutamyl 1-phosphate → Phosphate + NADP + L-Glutamate1-semialdehyde  (cytosol)
   Genes: CP102267_1_2062

Subsystem: L-proline biosynthesis I